One subsystem of AGORA 1.03 Pseudomonas aeruginosa NCGM2.S1, a genome-scale metabolic model of Pseudomonas aeruginosa NCGM2.S1: 66 reactions and 34 genes.

reaction | equation | compartment | EC | gene rule | PMID
Adenylate Kinase | AMP + ATP <-> 2 ADP | cytosol | 2.7.4.3 | 1089456.5.peg.4798 | -
adenylate kinase (Inorganic triphosphate) | AMP + triphosphate(5-) <-> ADP + Diphosphate | cytosol | 2.7.4.3 | 1089456.5.peg.4798 | -
Adentylate Kinase (GTP) | AMP + GTP <-> ADP + GDP | cytosol | 2.7.4.10, 2.7.4.4 | 1089456.5.peg.4798 | -
Adenylate Cyclase | ATP -> 3,5-cyclic AMP(1-) + Diphosphate | cytosol | 4.6.1.1 | 1089456.5.peg.5952 or 1089456.5.peg.6018 or 1089456.5.peg.4314 or 1089456.5.peg.4847 | -
ADPribose Diphosphatase | ADPribose + Water -> AMP + 2 proton + alpha-D-Ribose 5-phosphate | cytosol | 3.6.1.13 | 1089456.5.peg.553 | -
Adenylyl-Selenate Kinase | Adenylylselenate + ATP -> 3-Phosphoadenylylselenate + ADP + proton | cytosol | 2.7.1.25 | 1089456.5.peg.1153 | -
Adenylosuccinate Synthase | L-aspartate(1-) + GTP + IMP -> N6-(1,2-Dicarboxyethyl)-AMP + GDP + 2 proton + hydrogenphosphate | cytosol | 6.3.4.4 | 1089456.5.peg.587 | -
AMP nucleosidase | AMP + Water -> Adenine + alpha-D-Ribose 5-phosphate | cytosol | 3.2.2.4 | 1089456.5.peg.5153 | -
Purine-Nucleoside Phosphorylase (Adenosine) | Adenosine + hydrogenphosphate <-> Adenine + alpha-D-Ribose 1-phosphate | cytosol | 2.4.2.1 | 1089456.5.peg.300 | -
Purine-Nucleoside Phosphorylase (Xanthosine) | hydrogenphosphate + xanthosine <-> alpha-D-Ribose 1-phosphate + Xanthine | cytosol | 2.4.2.-, 2.4.2.1 | 1089456.5.peg.300 | -
Ap4A hydrolase | P(1),P(4)-bis(5-adenosyl) tetraphosphate(4-) + Water -> 2 ADP + 2 proton | cytosol | 3.6.1.41 | 1089456.5.peg.5573 | -
3, 5-Bisphosphate Nucleotidase | Water + adenosine 3,5-bismonophosphate(4-) -> AMP + hydrogenphosphate | cytosol | 3.1.3.7, 3.1.3.97 | 1089456.5.peg.5914 | -
Cytidylate Kinase (CMP) | ATP + CMP <-> ADP + CDP | cytosol | 2.7.4.14, 2.7.4.25 | 1089456.5.peg.4255 | -
adenylate kinase (CTP) | AMP + CTP <-> ADP + CDP | cytosol | - | 1089456.5.peg.4798 | -
Nucleoside-Diphosphate Kinase (ATP:CDP) | ATP + CDP <-> ADP + CTP | cytosol | 2.7.4.6 | 1089456.5.peg.4976 | -
dCTP deaminase | CTP + Water + proton -> Ammonium + UTP | cytosol | 3.5.4.13 | 1089456.5.peg.4601 | -
CTP Synthase (NH3) | ATP + Ammonium + UTP -> ADP + CTP + 2 proton + hydrogenphosphate | cytosol | 6.3.4.2 | 1089456.5.peg.4749 | -
ribonucleoside-triphosphate reductase (CTP) | CTP + Reduced thioredoxin -> dCTP + Water + Oxidized thioredoxin | cytosol | 1.17.4.2 | 1089456.5.peg.2821 | -
adenylate kinase (dCTP) | AMP + dCTP <-> ADP + dCDP | cytosol | - | 1089456.5.peg.4798 | -
Cytidylate Kinase (dCMP) | ATP + dCMP <-> ADP + dCDP | cytosol | 2.7.4.13, 2.7.4.14, 2.7.4.25 | 1089456.5.peg.4255 | -
Nucleoside-Diphosphate Kinase (ATP:dCDP) | ATP + dCDP <-> ADP + dCTP | cytosol | 2.7.4.6 | 1089456.5.peg.4976 | -
dCTP deaminase | dCTP + Water + proton -> dUTP + Ammonium | cytosol | 3.5.4.13 | 1089456.5.peg.4601 | -
adenylate kinase (dUTP) | AMP + dUTP <-> ADP + dUDP | cytosol | - | 1089456.5.peg.4798 | -
Nucleoside-Diphosphate Kinase (ATP:dUDP) | ATP + dUDP <-> ADP + dUTP | cytosol | 2.7.4.6 | 1089456.5.peg.4976 | -
ATP:dUMP Phosphotransferase | ATP + dUMP <-> ADP + dUDP | cytosol | - | 1089456.5.peg.4766 | -
Nucleoside-Diphosphate Kinase (ATP:UDP) | ATP + UDP <-> ADP + UTP | cytosol | 2.7.4.6 | 1089456.5.peg.4976 | -
ribonucleoside-triphosphate reductase (UTP) | Reduced thioredoxin + UTP -> dUTP + Water + Oxidized thioredoxin | cytosol | 1.17.4.2 | 1089456.5.peg.2821 | -
Uridine triphosphate:AMP phosphotransferase | AMP + UTP <-> ADP + UDP | cytosol | - | 1089456.5.peg.4798 | -
Ribonucleoside-Diphosphate Reductase (CDP) | CDP + Reduced thioredoxin -> dCDP + Water + Oxidized thioredoxin | cytosol | 1.17.4.1 | 1089456.5.peg.2009 or 1089456.5.peg.2010 | -
Deoxyguanylate Kinase (dGMP:ATP) | ATP + dGMP <-> ADP + dGDP | cytosol | 2.7.4.12, 2.7.4.13, 2.7.4.8 | 1089456.5.peg.6084 or 1089456.5.peg.4490 | -
adenylate kinase (dGTP) | AMP + dGTP <-> ADP + dGDP | cytosol | - | 1089456.5.peg.4798 | -
Nucleoside-Diphosphate Kinase (ATP:dGDP) | ATP + dGDP <-> ADP + dGTP | cytosol | 2.7.4.6 | 1089456.5.peg.4976 | -
Deoxyuridine Phosphorylase | Deoxyuridine + hydrogenphosphate <-> 2-Deoxy-D-ribose 1-phosphate + uracil | cytosol | 2.4.2.1, 2.4.2.2, 2.4.2.3 | 1089456.5.peg.300 | -
IMP Dehydrogenase | Water + IMP + Nicotinamide adenine dinucleotide -> proton + Nicotinamide adenine dinucleotide - reduced + Xanthosine 5-phosphate | cytosol | 1.1.1.205 | 1089456.5.peg.4936 | -
GMP Synthase | ATP + L-glutamine + Water + Xanthosine 5-phosphate -> AMP + L-glutamate(1-) + GMP + 2 proton + Diphosphate | cytosol | 6.3.5.2 | 1089456.5.peg.4935 | -
Guanylate Kinase (GMP:ATP) | ATP + GMP <-> ADP + GDP | cytosol | 2.7.4.8 | 1089456.5.peg.6084 or 1089456.5.peg.4490 | -
guanylate kinase (GMPdATP) | dATP + GMP <-> dADP + GDP | cytosol | 2.7.4.8 | 1089456.5.peg.6084 or 1089456.5.peg.4490 | -
adenylate kinase (dATP) | AMP + dATP <-> ADP + dADP | cytosol | - | 1089456.5.peg.4798 | -
Nucleoside-Diphosphate Kinase (ATP:dADP) | ATP + dADP <-> ADP + dATP | cytosol | 2.7.4.6 | 1089456.5.peg.4976 | -
ATP:AMP Phosphotransferase Ec:2.7.4.11 | ATP + dAMP(2-) <-> ADP + dADP | cytosol | - | 1089456.5.peg.4798 | -
5-Nucleotidase (GMP) | GMP + Water -> Guanosine + hydrogenphosphate | cytosol | 3.1.3.5 | - | -
Guanosine ribohydrolase | Guanosine + Water -> Guanine + D-ribose | cytosol | 3.2.2.1, 3.2.2.8 | 1089456.5.peg.151 | -
5-Nucleotidase (XMP) | Water + Xanthosine 5-phosphate -> hydrogenphosphate + xanthosine | cytosol | 3.1.3.5 | - | -
Xanthosine hydrolase | Water + xanthosine -> D-ribose + Xanthine | cytosol | 3.2.2.1 | 1089456.5.peg.151 | -
Inosine hydrolase | Water + Inosine -> Hypoxanthine + D-ribose | cytosol | 3.2.2.1, 3.2.2.2, 3.2.2.8 | 1089456.5.peg.151 | -
hypoxanthine dehydrogenase | Water + Hypoxanthine + Nicotinamide adenine dinucleotide -> proton + Nicotinamide adenine dinucleotide - reduced + Xanthine | cytosol | 1.17.1.4 | 1089456.5.peg.2391 or 1089456.5.peg.2390 or 1089456.5.peg.2834 or 1089456.5.peg.2391 | -
Nucleoside-Diphosphate Kinase (ATP:GDP) | ATP + GDP <-> ADP + GTP | cytosol | 2.7.4.6 | 1089456.5.peg.4976 | -
5-Nucleotidase (dAMP) | dAMP(2-) + Water -> 2-deoxyadenosine + hydrogenphosphate | cytosol | 3.1.3.5, 3.1.3.89 | - | -
Deoxyadenosine Deaminase | 2-deoxyadenosine + Water + proton -> Deoxyinosine + Ammonium | cytosol | 3.5.4.4 | 1089456.5.peg.158 | -
5-Nucleotidase (AMP) | AMP + Water -> Adenosine + hydrogenphosphate | cytosol | 3.1.3.5 | - | -
5-Nucleotidase (dGMP) | dGMP + Water -> Deoxyguanosine + hydrogenphosphate | cytosol | 3.1.3.5, 3.1.3.89 | - | -
guanosine-3,5-bis(diphosphate) 3-diphosphatase | Water + Guanosine 3,5-bis(diphosphate) -> GDP + Diphosphate | cytosol | 3.1.7.2 | 1089456.5.peg.6086 or 1089456.5.peg.1700 | -
Ribonucleoside-Diphosphate Reductase (ADP) | ADP + Reduced thioredoxin -> dADP + Water + Oxidized thioredoxin | cytosol | 1.17.4.1 | 1089456.5.peg.2009 or 1089456.5.peg.2010 | -
Ribonucleoside-Diphosphate Reductase (GDP) | GDP + Reduced thioredoxin -> dGDP + Water + Oxidized thioredoxin | cytosol | 1.17.4.1 | 1089456.5.peg.2009 or 1089456.5.peg.2010 | -
Ribonucleoside-Diphosphate Reductase (UDP) | Reduced thioredoxin + UDP -> dUDP + Water + Oxidized thioredoxin | cytosol | 1.17.4.1 | 1089456.5.peg.2009 or 1089456.5.peg.2010 | -
ribonucleoside-triphosphate reductase (ATP) | ATP + Reduced thioredoxin -> dATP + Water + Oxidized thioredoxin | cytosol | 1.17.4.2 | 1089456.5.peg.2821 | -
ribonucleoside-triphosphate reductase (GTP) | GTP + Reduced thioredoxin -> dGTP + Water + Oxidized thioredoxin | cytosol | 1.17.4.2 | 1089456.5.peg.2821 | -
Sulfate Adenylyltransferase | ATP + proton + sulfate -> 5-adenylyl sulfate(2-) + Diphosphate | cytosol | 2.7.7.4 | 1089456.5.peg.1152 or 1089456.5.peg.1153 | -
Adenylyl-Sulfate Kinase | 5-adenylyl sulfate(2-) + ATP -> ADP + proton + Phosphoadenosine phosphosulfate | cytosol | 2.7.1.25 | 1089456.5.peg.1153 | -
Thymidylate Synthase | dUMP + 5,10-Methylenetetrahydrofolate -> 7,8-Dihydrofolate + dTMP | cytosol | 2.1.1.45 | 1089456.5.peg.5842 | -
DTMP Kinase | ATP + dTMP -> ADP + dTDP | cytosol | 2.7.4.12, 2.7.4.13, 2.7.4.9 | 1089456.5.peg.4065 | -
adenylate kinase (dTTP) | AMP + dTTP <-> ADP + dTDP | cytosol | - | 1089456.5.peg.4798 | -
Nucleoside-Diphosphate Kinase (ATP:dTDP) | ATP + dTDP <-> ADP + dTTP | cytosol | 2.7.4.6 | 1089456.5.peg.4976 | -
UMP Kinase | ATP + UMP <-> ADP + UDP | cytosol | 2.7.4.14, 2.7.4.22, 2.7.4.4 | 1089456.5.peg.4766 | -
ITPcytidine 5-phosphotransferase | Cytidine + ITP(3-) -> CMP + proton + IDP(3-) | cytosol | - | 1089456.5.peg.4255 | -
Nucleoside-Diphosphate Kinase (ATP:IDP) | ATP + IDP(3-) <-> ADP + ITP(3-) | cytosol | 2.7.4.6 | 1089456.5.peg.4976 | -

Subsystem: Nucleotide interconversion